Metabolic pathways - Escherichia coli UM146 (part 7 of 10)
KEGG pathway elu01100
Organism: Escherichia coli UM146 (Prokaryotes > Bacteria > Enterobacteria > Escherichia)
The steps and any description are KEGG's general ones. This genome's genes are matched to them by orthology.

Further reactions
2,5-Dichloro-4-oxohex-2-enedioate <=> 2,5-Dichloro-carboxymethylenebut-2-en-4-olide. 2,5-Dichloro-carboxymethylenebut-2-en-4-olide + H2O <=> 2,5-Dichloro-4-oxohex-2-enedioate (R06835, EC 3.1.1.45). Catalysed by carboxymethylenebutenolidase: UM146_01360, UM146_19380.
Fumarate <=> L-Aspartate. L-Aspartate <=> Fumarate + Ammonia (R00490, EC 4.3.1.1). Catalysed by aspartate ammonia-lyase: aspA (UM146_20935).
L-Glutamate <=> L-Glutamine. L-Glutamine + H2O <=> L-Glutamate + Ammonia (R00256, EC 3.5.1.2, 6.3.5.5). Catalysed by glutaminase: UM146_09395, UM146_14920; carbamoyl-phosphate synthase large subunit: carB; carbamoyl-phosphate synthase small subunit: UM146_22935.
2-Oxoglutaramate <=> 2-Oxoglutarate. 2-Oxoglutaramate + H2O <=> 2-Oxoglutarate + Ammonia (R00269, EC 3.5.1.3). Catalysed by omega-amidase: UM146_16110.
L-Glutamate <=> D-Glutamate (R00260, EC 5.1.1.3). Catalysed by glutamate racemase: UM146_20110.
2-Oxoglutarate <=> L-Glutamate. 2 L-Glutamate + NADP+ <=> L-Glutamine + 2-Oxoglutarate + NADPH + H+ (R00114, EC 1.4.1.13). Catalysed by glutamate synthase (NADPH) large chain: gltB; glutamate synthase (NADPH) small chain: gltD.
L-Glutamate <=> (S)-1-Pyrroline-5-carboxylate. (S)-1-Pyrroline-5-carboxylate + NAD+ + 2 H2O <=> L-Glutamate + NADH + H+ (R00707, EC 1.2.1.88). Catalysed by RHH-type transcriptional regulator, proline utilization regulon repressor / proline dehydrogenase / delta 1-pyrroline-5-carboxylate dehydrogenase: putA.
Glyoxylate <=> 2-Hydroxy-3-oxopropanoate. 2 Glyoxylate <=> 2-Hydroxy-3-oxopropanoate + CO2 (R00013, EC 4.1.1.47). Catalysed by tartronate-semialdehyde synthase: UM146_14820, UM146_22370.
2-Hydroxy-3-oxopropanoate <=> 2-Dehydro-3-deoxy-D-glucarate. 2-Hydroxy-3-oxopropanoate + Pyruvate <=> 2-Dehydro-3-deoxy-D-glucarate (R03277, EC 4.1.2.20). Catalysed by 2-dehydro-3-deoxyglucarate aldolase: UM146_00720.
Glyoxylate <=> Glycolate. Glycolate + NADP+ <=> Glyoxylate + NADPH + H+ (R00465, EC 1.1.1.79). Catalysed by glyoxylate/hydroxypyruvate/2-ketogluconate reductase: UM146_17935; glyoxylate/hydroxypyruvate reductase: UM146_12160.
(4R)-4-Hydroxy-2-oxoglutarate <=> L-erythro-4-Hydroxyglutamate. L-erythro-4-Hydroxyglutamate + 2-Oxoglutarate <=> (4R)-4-Hydroxy-2-oxoglutarate + L-Glutamate (R05052, EC 2.6.1.1). Catalysed by aspartate aminotransferase: UM146_12910.
L-erythro-4-Hydroxyglutamate <=> L-1-Pyrroline-3-hydroxy-5-carboxylate. L-1-Pyrroline-3-hydroxy-5-carboxylate + NAD+ + 2 H2O <=> L-erythro-4-Hydroxyglutamate + NADH + H+ (R04444, EC 1.2.1.88). Catalysed by RHH-type transcriptional regulator, proline utilization regulon repressor / proline dehydrogenase / delta 1-pyrroline-5-carboxylate dehydrogenase: putA.
L-erythro-4-Hydroxyglutamate <=> L-1-Pyrroline-3-hydroxy-5-carboxylate. L-1-Pyrroline-3-hydroxy-5-carboxylate + NADP+ + 2 H2O <=> L-erythro-4-Hydroxyglutamate + NADPH + H+ (R04445, EC 1.2.1.88). Catalysed by RHH-type transcriptional regulator, proline utilization regulon repressor / proline dehydrogenase / delta 1-pyrroline-5-carboxylate dehydrogenase: putA.
L-erythro-4-Hydroxyglutamate <=> L-4-Hydroxyglutamate semialdehyde. L-erythro-4-Hydroxyglutamate + NADH + H+ <=> L-4-Hydroxyglutamate semialdehyde + NAD+ + H2O (R05051, EC 1.2.1.88). Catalysed by RHH-type transcriptional regulator, proline utilization regulon repressor / proline dehydrogenase / delta 1-pyrroline-5-carboxylate dehydrogenase: putA.
Glyoxylate <=> Glycolate. Glycolate + Acceptor <=> Glyoxylate + Reduced acceptor (R00476, EC 1.1.99.14). Catalysed by glycolate dehydrogenase FAD-linked subunit: UM146_01500; glycolate dehydrogenase FAD-binding subunit: glcE; glycolate dehydrogenase iron-sulfur subunit: glcF.
Glycolaldehyde <=> Glycolate. Glycolaldehyde + NAD+ + H2O <=> Glycolate + NADH + H+ (R01333, EC 1.2.1.21). Catalysed by lactaldehyde dehydrogenase / glycolaldehyde dehydrogenase: UM146_09930.
Pyridoxine <=> Pyridoxine phosphate. ATP + Pyridoxine <=> ADP + Pyridoxine phosphate (R01909, EC 2.7.1.35). Catalysed by pyridoxine kinase: pdxK (UM146_04530), UM146_08970.
Hydroxypyruvate <=> 2-Hydroxy-3-oxopropanoate (R01394, EC 5.3.1.22). Catalysed by hydroxypyruvate isomerase: UM146_14815, UM146_22365.
Glycine <=> L-2-Amino-3-oxobutanoic acid. Acetyl-CoA + Glycine <=> CoA + L-2-Amino-3-oxobutanoic acid (R00371, EC 2.3.1.29). Catalysed by glycine C-acetyltransferase: UM146_18250.
Glycine <=> L-Threonine. L-Threonine <=> Glycine + Acetaldehyde (R00751, EC 4.1.2.48). Catalysed by threonine aldolase: UM146_13300.
L-Threonine <=> L-2-Amino-3-oxobutanoic acid. L-Threonine + NAD+ <=> L-2-Amino-3-oxobutanoic acid + NADH + H+ (R01465, EC 1.1.1.103). Catalysed by threonine 3-dehydrogenase: tdh (UM146_18245).
Ammonia <=> Hydroxylamine. Ammonia + NAD+ + H2O <=> Hydroxylamine + NADH + H+ (R00143, EC 1.7.99.1). Catalysed by hydroxylamine reductase: UM146_13285.
Ammonia <=> Carbamoyl phosphate. ATP + Ammonia + HCO3- <=> ADP + Carbamoyl phosphate + H2O (R00150, EC 2.7.2.2). Catalysed by carbamate kinase: UM146_02150, UM146_14755, UM146_15690, UM146_19350, UM146_21515.
Carbamoyl phosphate + Oxamate <=> Oxalureate. Carbamoyl phosphate + Oxamate <=> Orthophosphate + Oxalureate (R02937, EC 2.1.3.5). Catalysed by oxamate carbamoyltransferase subunit AllF: UM146_14770, UM146_19360.
Pyruvate <=> (S)-Lactate. (S)-Lactate + 2 Ferricytochrome c <=> Pyruvate + 2 Ferrocytochrome c + 2 H+ (R00196, EC 1.1.2.3). Catalysed by L-lactate dehydrogenase (cytochrome): lldD (UM146_18190).
Acetate <=> Acetyl adenylate. ATP + Acetate <=> Diphosphate + Acetyl adenylate (R00316, EC 6.2.1.1). Catalysed by acetyl-CoA synthetase: UM146_20540.
Acetyl adenylate <=> Acetyl-CoA. Acetyl adenylate + CoA <=> AMP + Acetyl-CoA (R00236, EC 6.2.1.1). Catalysed by acetyl-CoA synthetase: UM146_20540.
Acetaldehyde <=> Acetate. Acetaldehyde + NADP+ + H2O <=> Acetate + NADPH + H+ (R00711, EC 1.2.1.-). Catalysed by aldehyde dehydrogenase: UM146_18100.
Methylphosphonate <=> alpha-D-Ribose 1-methylphosphonate 5-triphosphate. ATP + Methylphosphonate <=> alpha-D-Ribose 1-methylphosphonate 5-triphosphate + Adenine (R10185, EC 2.7.8.37). Catalysed by alpha-D-ribose 1-methylphosphonate 5-triphosphate synthase subunit PhnL: UM146_20715; alpha-D-ribose 1-methylphosphonate 5-triphosphate synthase subunit PhnI: UM146_20730; alpha-D-ribose 1-methylphosphonate 5-triphosphate synthase subunit PhnH: phnH (UM146_20735); alpha-D-ribose 1-methylphosphonate 5-triphosphate synthase subunit PhnG: UM146_20740.
alpha-D-Ribose 1-methylphosphonate 5-triphosphate <=> alpha-D-Ribose 1-methylphosphonate 5-phosphate. alpha-D-Ribose 1-methylphosphonate 5-triphosphate + H2O <=> alpha-D-Ribose 1-methylphosphonate 5-phosphate + Diphosphate (R10186, EC 3.6.1.63). Catalysed by alpha-D-ribose 1-methylphosphonate 5-triphosphate diphosphatase: UM146_20710.
alpha-D-Ribose 1-methylphosphonate 5-phosphate <=> alpha-D-Ribose 1,2-cyclic phosphate 5-phosphate. alpha-D-Ribose 1-methylphosphonate 5-phosphate + S-Adenosyl-L-methionine + Reduced acceptor <=> alpha-D-Ribose 1,2-cyclic phosphate 5-phosphate + Methane + L-Methionine + 5'-Deoxyadenosine + Acceptor (R10204, EC 4.7.1.1). Catalysed by alpha-D-ribose 1-methylphosphonate 5-phosphate C-P lyase: UM146_20725.
alpha-D-Ribose 1,2-cyclic phosphate 5-phosphate <=> D-Ribose 1,5-bisphosphate. alpha-D-Ribose 1,2-cyclic phosphate 5-phosphate + H2O <=> D-Ribose 1,5-bisphosphate (R10205, EC 3.1.4.55). Catalysed by phosphoribosyl 1,2-cyclic phosphate phosphodiesterase: phnP (UM146_20695).
D-Ribose 1,5-bisphosphate <=> 5-Phospho-alpha-D-ribose 1-diphosphate. D-Ribose 1,5-bisphosphate + ATP <=> 5-Phospho-alpha-D-ribose 1-diphosphate + ADP (R06836, EC 2.7.4.23). Catalysed by ribose 1,5-bisphosphokinase: UM146_20705.
(S)-Lactate <=> Lactoyl-CoA. Lactoyl-CoA + Propanoate <=> (S)-Lactate + Propanoyl-CoA (R01449, EC 2.8.3.1). Catalysed by propionate CoA-transferase: UM146_20380, UM146_21290.
(R)-Lactate <=> Methylglyoxal. (R)-Lactate <=> Methylglyoxal + H2O (R09796, EC 4.2.1.130). Catalysed by D-lactate dehydratase / protein deglycase: UM146_07365.
Methylglyoxal <=> Pyruvate. Methylglyoxal + NAD+ + H2O <=> Pyruvate + NADH + H+ (R00203, EC 1.2.1.22). Catalysed by lactaldehyde dehydrogenase / glycolaldehyde dehydrogenase: UM146_09930.
Acetyl phosphate <=> Acetate. Acetyl phosphate + H2O <=> Acetate + Orthophosphate (R00317, EC 3.6.1.7). Catalysed by acylphosphatase: UM146_12735.
Pyruvate <=> Acetyl-CoA. Acetyl-CoA + Formate <=> CoA + Pyruvate (R00212, EC 2.3.1.54). Catalysed by formate C-acetyltransferase: UM146_00760, UM146_13035.
Pyruvate <=> (S)-Lactate. (S)-Lactate + NAD+ <=> Pyruvate + NADH + H+ (R00703, EC 1.1.1.27). Catalysed by L-lactate dehydrogenase: UM146_20445.
Pyruvate <=> (R)-Lactate. (R)-Lactate + NAD+ <=> Pyruvate + NADH + H+ (R00704, EC 1.1.1.28). Catalysed by D-lactate dehydrogenase (quinone): UM146_06120; D-lactate dehydrogenase: UM146_10010.
Pyruvate <=> L-Cysteine. L-Cysteine + H2O <=> Hydrogen sulfide + Pyruvate + Ammonia (R00782, EC 4.4.1.13). Catalysed by cysteine-S-conjugate beta-lyase: UM146_01330; cysteine-S-conjugate beta-lyase: UM146_09045, UM146_12420, UM146_22105.
L-Cystine <=> Thiocysteine. L-Cystine + H2O <=> Pyruvate + Ammonia + Thiocysteine (R02408, EC 4.4.1.13). Catalysed by cysteine-S-conjugate beta-lyase: UM146_01330; cysteine-S-conjugate beta-lyase: UM146_09045, UM146_12420, UM146_22105.
L-Cysteate <=> 3-Sulfopyruvate. L-Cysteate + 2-Oxoglutarate <=> 3-Sulfopyruvate + L-Glutamate (R02433, EC 2.6.1.1). Catalysed by aspartate aminotransferase: UM146_12910.
D-Alanine <=> D-Alanyl-D-alanine. ATP + 2 D-Alanine <=> ADP + Orthophosphate + D-Alanyl-D-alanine (R01150, EC 6.3.2.4). Catalysed by D-alanine-D-alanine ligase: ddl (UM146_15470), ddl (UM146_23245).
Pyruvate <=> Mercaptopyruvate. Mercaptopyruvate + Thioredoxin <=> Hydrogen sulfide + Pyruvate + Thioredoxin disulfide (R03105, EC 2.8.1.2). Catalysed by thiosulfate/3-mercaptopyruvate sulfurtransferase: sseA (UM146_04095).
L-Cysteine <=> D-Cysteine (R00903, EC 5.1.1.10). Catalysed by amino-acid racemase: UM146_02225.
D-Cysteine <=> Pyruvate. D-Cysteine + H2O <=> Hydrogen sulfide + Ammonia + Pyruvate (R01874, EC 4.4.1.15). Catalysed by D-cysteine desulfhydrase: UM146_07585.
Pyruvate <=> Acetate. Pyruvate + Ubiquinone + H2O <=> Acetate + Ubiquinol + CO2 (R03145, EC 1.2.5.1). Catalysed by pyruvate dehydrogenase (quinone): UM146_13295.
3-Sulfinylpyruvate <=> 3-Sulfino-L-alanine. 3-Sulfino-L-alanine + 2-Oxoglutarate <=> 3-Sulfinylpyruvate + L-Glutamate (R02619, EC 2.6.1.1). Catalysed by aspartate aminotransferase: UM146_12910.
L-Cysteine + [Enzyme]-cysteine <=> [Enzyme]-S-sulfanylcysteine. [Enzyme]-cysteine + L-Cysteine <=> [Enzyme]-S-sulfanylcysteine + L-Alanine (R07460, EC 2.8.1.7). Catalysed by cysteine desulfurase: UM146_04050.
3-Sulfino-L-alanine <=> Hypotaurine. 3-Sulfino-L-alanine <=> Hypotaurine + CO2 (R02466, EC 4.1.1.15). Catalysed by glutamate decarboxylase: UM146_09595, UM146_17740.
Taurine <=> L-Cysteate. L-Cysteate <=> Taurine + CO2 (R01682, EC 4.1.1.15). Catalysed by glutamate decarboxylase: UM146_09595, UM146_17740.
Pyruvate <=> (R)-Lactate. (R)-Lactate + Quinone <=> Pyruvate + Hydroquinone (R11591, EC 1.1.5.12). Catalysed by D-lactate dehydrogenase (quinone): UM146_06120.
Mercaptopyruvate <=> L-Cysteine. L-Cysteine + 2-Oxoglutarate <=> Mercaptopyruvate + Glutamate (R00896, EC 2.6.1.1). Catalysed by aspartate aminotransferase: UM146_12910.
Methylglyoxal <=> Hydroxyacetone. Methylglyoxal + NADPH + H+ <=> Hydroxyacetone + NADP+ (R02528, EC 1.1.1.-). Catalysed by NADP-dependent alcohol dehydrogenase: UM146_01315.
Methylglyoxal <=> Hydroxyacetone. Methylglyoxal + NADH + H+ <=> Hydroxyacetone + NAD+ (R10718, EC 1.1.1.-). Catalysed by methylglyoxal reductase: UM146_08290.
Phosphoenolpyruvate <=> Pyruvate. Nucleoside triphosphate + Pyruvate <=> NDP + Phosphoenolpyruvate (R02320, EC 2.7.1.40). Catalysed by pyruvate kinase: UM146_07880, UM146_08775.
Oxaloacetate <=> L-Aspartate. L-Aspartate + H2O + Oxygen <=> Oxaloacetate + Ammonia + Hydrogen peroxide (R00357, EC 1.4.3.16). Catalysed by L-aspartate oxidase: UM146_03845.
2-Oxoglutarate <=> Succinyl-CoA. 2-Oxoglutarate + CoA + NAD+ <=> Succinyl-CoA + CO2 + NADH + H+ (R08549, EC 1.2.1.105). Catalysed by 2-oxoglutarate dehydrogenase E1 component: sucA; dihydrolipoyl dehydrogenase: UM146_20425, UM146_23385; 2-oxoglutarate dehydrogenase E2 component (dihydrolipoamide succinyltransferase): UM146_13990, UM146_20420.
D-Glutamate <=> D-Glutamine. D-Glutamine + H2O <=> D-Glutamate + Ammonia (R01579, EC 3.5.1.2). Catalysed by glutaminase: UM146_09395, UM146_14920.
L-Glutamine <=> D-Glutamine (R00579, EC 5.1.1.10). Catalysed by amino-acid racemase: UM146_02225.
4-Hydroxybutanoic acid <=> Succinate semialdehyde. 4-Hydroxybutanoic acid + NAD+ <=> Succinate semialdehyde + NADH + H+ (R01644, EC 1.1.1.61). Catalysed by 4-hydroxybutyrate dehydrogenase / sulfolactaldehyde 3-reductase: UM146_19610.
2-Methylprop-2-enoyl-CoA <=> (S)-3-Hydroxyisobutyryl-CoA. 2-Methylprop-2-enoyl-CoA + H2O <=> (S)-3-Hydroxyisobutyryl-CoA (R04224, EC 4.2.1.17). Catalysed by 3-hydroxyacyl-CoA dehydrogenase / enoyl-CoA hydratase / 3-hydroxybutyryl-CoA epimerase: fadJ; 3-hydroxyacyl-CoA dehydrogenase / enoyl-CoA hydratase / 3-hydroxybutyryl-CoA epimerase / enoyl-CoA isomerase: fadB.
(S)-Methylmalonate semialdehyde <=> L-3-Aminoisobutanoate. L-3-Aminoisobutanoate + 2-Oxoglutarate <=> (S)-Methylmalonate semialdehyde + L-Glutamate (R04188, EC 2.6.1.22). Catalysed by 4-aminobutyrate aminotransferase / (S)-3-amino-2-methylpropionate transaminase / 5-aminovalerate transaminase: UM146_03280.
(9Z,12Z,15Z)-Octadecatrienoic acid <=> Phosphatidylcholine. Phosphatidylcholine + H2O <=> 1-Acyl-sn-glycero-3-phosphocholine + (9Z,12Z,15Z)-Octadecatrienoic acid (R07859, EC 3.1.1.4). Catalysed by phospholipase A1/A2: UM146_19240.
(9Z,12Z,15Z)-Octadecatrienoic acid <=> Phosphatidylcholine. Phosphatidylcholine + H2O <=> 2-Acyl-sn-glycero-3-phosphocholine + (9Z,12Z,15Z)-Octadecatrienoic acid (R07860, EC 3.1.1.32). Catalysed by phospholipase A1/A2: UM146_19240.
D-Phenylalanine <=> Phenylpyruvate. D-Phenylalanine + H2O + Quinone <=> Phenylpyruvate + Ammonia + Hydroquinone (R01374, EC 1.4.5.1). Catalysed by D-amino-acid dehydrogenase: UM146_11140.
L-Phenylalanine <=> N-Acetyl-L-phenylalanine. Acetyl-CoA + L-Phenylalanine <=> CoA + N-Acetyl-L-phenylalanine (R00693, EC 2.3.1.53). Catalysed by L-phenylalanine/L-methionine N-acetyltransferase: UM146_17305.
L-Phenylalanine <=> 2-Phenylacetamide. L-Phenylalanine + Oxygen <=> 2-Phenylacetamide + CO2 (R00698, EC 1.11.1.21). Catalysed by catalase-peroxidase: UM146_19970.
Mandelonitrile <=> Prunasin. Prunasin + H2O <=> Mandelonitrile + D-Glucose (R02558, EC 3.2.1.21). Catalysed by beta-glucosidase: UM146_06125.
Prunasin <=> Amygdalin. Prunasin + D-Glucose <=> Amygdalin + H2O (R02985, EC 3.2.1.21). Catalysed by beta-glucosidase: UM146_06125.
Quercetin <=> Isoquercitrin. Isoquercitrin + H2O <=> Quercetin + beta-D-Glucose (R13065, EC 3.2.1.21). Catalysed by beta-glucosidase: UM146_06125.
4-Coumaryl alcohol <=> p-Hydroxyphenyl lignin (R04007, EC 1.11.1.21). Catalysed by catalase-peroxidase: UM146_19970.
Coniferyl alcohol <=> Guaiacyl lignin (R02596, EC 1.11.1.21). Catalysed by catalase-peroxidase: UM146_19970.
Sinapyl alcohol <=> Syringyl lignin (R03919, EC 1.11.1.21). Catalysed by catalase-peroxidase: UM146_19970.
Itaconate <=> Itaconyl-CoA. ATP + Itaconate + CoA <=> ADP + Orthophosphate + Itaconyl-CoA (R02404, EC 6.2.1.5). Catalysed by succinyl-CoA synthetase alpha subunit: UM146_13980, UM146_20435; succinyl-CoA synthetase beta subunit: sucC, UM146_20430.
Glycerone phosphate <=> Methylglyoxal. Glycerone phosphate <=> Methylglyoxal + Orthophosphate (R01016, EC 4.2.3.3). Catalysed by methylglyoxal synthase: mgsA (UM146_12760).
D-Ribulose 5-phosphate <=> D-Ribulose. ATP + D-Ribulose <=> ADP + D-Ribulose 5-phosphate (R01526, EC 2.7.1.16). Catalysed by L-ribulokinase: UM146_23100.
GTP <=> GMP. GTP + H2O <=> GMP + Diphosphate (R00426, EC 3.6.1.9). Catalysed by nucleoside triphosphate diphosphatase: mazG.
GTP <=> Guanosine 3'-diphosphate 5'-triphosphate. ATP + GTP <=> AMP + Guanosine 3'-diphosphate 5'-triphosphate (R00429, EC 2.7.6.5). Catalysed by GTP pyrophosphokinase: relA (UM146_02650); GTP diphosphokinase / guanosine-3',5'-bis(diphosphate) 3'-diphosphatase: UM146_18405.
Guanosine 3'-diphosphate 5'-triphosphate <=> Guanosine 3',5'-bis(diphosphate). Guanosine 3'-diphosphate 5'-triphosphate + H2O <=> Guanosine 3',5'-bis(diphosphate) + Orthophosphate (R03409, EC 3.6.1.11, 3.6.1.40). Catalysed by exopolyphosphatase / guanosine-5'-triphosphate,3'-diphosphate pyrophosphatase: UM146_04215, UM146_19030.
Guanosine 3',5'-bis(diphosphate) <=> GDP. Guanosine 3',5'-bis(diphosphate) + H2O <=> GDP + Diphosphate (R00336, EC 3.1.7.2). Catalysed by GTP diphosphokinase / guanosine-3',5'-bis(diphosphate) 3'-diphosphatase: UM146_18405.
GDP <=> GTP. GTP + Pyruvate <=> GDP + Phosphoenolpyruvate (R00430, EC 2.7.1.40). Catalysed by pyruvate kinase: UM146_07880, UM146_08775.
GTP <=> 3',5'-Cyclic GMP. GTP <=> 3',5'-Cyclic GMP + Diphosphate (R00434, EC 4.6.1.1). Catalysed by adenylate cyclase, class 1: cyaA (UM146_19155).
GMP <=> Guanosine. ATP + Guanosine <=> ADP + GMP (R01228, EC 2.7.1.73). Catalysed by inosine kinase: UM146_14975.
Guanine <=> GMP. GMP + Diphosphate <=> Guanine + 5-Phospho-alpha-D-ribose 1-diphosphate (R01229, EC 2.4.2.22, 2.4.2.8). Catalysed by hypoxanthine phosphoribosyltransferase: UM146_23430; xanthine phosphoribosyltransferase: UM146_16025.
Xanthine <=> Xanthosine 5'-phosphate. Xanthosine 5'-phosphate + Diphosphate <=> Xanthine + 5-Phospho-alpha-D-ribose 1-diphosphate (R02142, EC 2.4.2.22, 2.4.2.8). Catalysed by hypoxanthine phosphoribosyltransferase: UM146_23430; xanthine phosphoribosyltransferase: UM146_16025.
Xanthosine 5'-phosphate <=> Xanthosine. Xanthosine 5'-phosphate + H2O <=> Xanthosine + Orthophosphate (R02719, EC 3.1.3.5). Catalysed by 5'-nucleotidase: UM146_14230; 5'/3'-nucleotidase: surE; 5'-nucleotidase / UDP-sugar diphosphatase: ushA.
Xanthosine <=> Xanthine. Xanthosine + Orthophosphate <=> Xanthine + alpha-D-Ribose 1-phosphate (R02297, EC 2.4.2.1). Catalysed by purine-nucleoside phosphorylase: UM146_04590; purine-nucleoside phosphorylase: deoD; purine/pyrimidine-nucleoside phosphorylase: UM146_15410.
dGTP <=> dGMP. dGTP + H2O <=> dGMP + Diphosphate (R01855, EC 3.6.1.-). Catalysed by XTP/dITP diphosphohydrolase: UM146_01745.
dGTP <=> Deoxyguanosine. dGTP + H2O <=> Deoxyguanosine + Triphosphate (R01856, EC 3.1.5.1). Catalysed by dGTPase: dgt (UM146_23615).
Deoxyguanosine <=> dGMP. dGMP + H2O <=> Deoxyguanosine + Orthophosphate (R01968, EC 3.1.3.5, 3.1.3.89). Catalysed by 5'-nucleotidase: UM146_14230; 5'/3'-nucleotidase: surE; 5'-nucleotidase: UM146_03330; 5'-deoxynucleotidase: UM146_05360; 5'-nucleotidase / UDP-sugar diphosphatase: ushA.
Deoxyguanosine <=> Guanine. Deoxyguanosine + Orthophosphate <=> Guanine + 2-Deoxy-D-ribose 1-phosphate (R01969, EC 2.4.2.1). Catalysed by purine-nucleoside phosphorylase: UM146_04590; purine-nucleoside phosphorylase: deoD.
GTP <=> dGTP. GTP + Formate <=> dGTP + CO2 + H2O (R11633, EC 1.1.98.6). Catalysed by ribonucleoside-triphosphate reductase (formate): UM146_21450.
Dihydrofolate <=> Folate. Dihydrofolate + NAD+ <=> Folate + NADH + H+ (R02235, EC 1.5.1.3). Catalysed by dihydrofolate reductase: folA.
Folate <=> Tetrahydrofolate. Tetrahydrofolate + 2 NAD+ <=> Folate + 2 NADH + 2 H+ (R00937, EC 1.5.1.3). Catalysed by dihydrofolate reductase: folA.
Tetrahydrofolate <=> 10-Formyltetrahydrofolate. 10-Formyltetrahydrofolate + H2O <=> Formate + Tetrahydrofolate (R00944, EC 3.5.1.10). Catalysed by formyltetrahydrofolate deformylase: purU (UM146_10910).
Folinic acid <=> 5,10-Methenyltetrahydrofolate. ATP + Folinic acid + H+ <=> ADP + Orthophosphate + 5,10-Methenyltetrahydrofolate (R02301, EC 6.3.3.2). Catalysed by 5-formyltetrahydrofolate cyclo-ligase: UM146_01970.
Tetrahydrofolate <=> 10-Formyltetrahydrofolate. L-Methionyl-tRNA + 10-Formyltetrahydrofolate <=> Tetrahydrofolate + N-Formylmethionyl-tRNA (R03940, EC 2.1.2.9). Catalysed by methionyl-tRNA formyltransferase: fmt (UM146_16345).
Tetrahydrofolate <=> 5,10-Methenyltetrahydrofolate. 5'-Phosphoribosylglycinamide + 5,10-Methenyltetrahydrofolate + H2O <=> 5'-Phosphoribosyl-N-formylglycinamide + Tetrahydrofolate (R04326, EC 2.1.2.2). Catalysed by phosphoribosylglycinamide formyltransferase 1: purN.
Folate <=> Tetrahydrofolate. Tetrahydrofolate + 2 NADP+ <=> Folate + 2 NADPH + 2 H+ (R00940, EC 1.5.1.3). Catalysed by dihydrofolate reductase: folA.
Dihydrofolate <=> Folate. Dihydrofolate + NADP+ <=> Folate + NADPH + H+ (R02236, EC 1.5.1.3). Catalysed by dihydrofolate reductase: folA.
Hydrogen sulfide <=> Thiosulfate. Thiosulfate + Menaquinol <=> Sulfite + Hydrogen sulfide + Menaquinone (R10149, EC 1.8.5.5). Catalysed by thiosulfate reductase cytochrome b subunit: UM146_08805.
Thiosulfate <=> Sulfite. Thiosulfate + Cyanide ion <=> Sulfite + Thiocyanate (R01931, EC 2.8.1.1). Catalysed by thiosulfate/3-mercaptopyruvate sulfurtransferase: sseA; thiosulfate sulfurtransferase: glpE (UM146_17180); thiosulfate sulfurtransferase: UM146_10235.
P1,P4-Bis(5'-adenosyl)tetraphosphate <=> ADP. P1,P4-Bis(5'-adenosyl)tetraphosphate + H2O <=> 2 ADP (R00125, EC 3.6.1.41). Catalysed by bis(5'-nucleosyl)-tetraphosphatase (symmetrical): apaH (UM146_23040).
AMP <=> Adenine. AMP + H2O <=> Adenine + D-Ribose 5-phosphate (R00182, EC 3.2.2.4). Catalysed by AMP nucleosidase: UM146_07225; pyrimidine/purine-5'-nucleotide nucleosidase: UM146_02590.
Adenosine <=> Adenine. Adenosine + Orthophosphate <=> Adenine + alpha-D-Ribose 1-phosphate (R01561, EC 2.4.2.1). Catalysed by purine-nucleoside phosphorylase: UM146_04590; purine-nucleoside phosphorylase: deoD; purine-nucleoside/S-methyl-5'-thioadenosine phosphorylase / adenosine deaminase: UM146_03735; purine/pyrimidine-nucleoside phosphorylase: UM146_15410.
AMP <=> Adenine. AMP + Diphosphate <=> Adenine + 5-Phospho-alpha-D-ribose 1-diphosphate (R00190, EC 2.4.2.7). Catalysed by adenine phosphoribosyltransferase: UM146_15015.
ATP <=> AMP. ATP + H2O <=> AMP + Diphosphate (R00087, EC 3.6.1.9). Catalysed by nucleoside triphosphate diphosphatase: mazG.
ATP <=> 3',5'-Cyclic AMP. ATP <=> 3',5'-Cyclic AMP + Diphosphate (R00089, EC 4.6.1.1). Catalysed by adenylate cyclase, class 1: cyaA.
3',5'-Cyclic AMP <=> AMP. 3',5'-Cyclic AMP + H2O <=> AMP (R00191, EC 3.1.4.53). Catalysed by 3',5'-cyclic-AMP phosphodiesterase: UM146_01145.
dATP <=> dADP. dATP + Pyruvate <=> dADP + Phosphoenolpyruvate (R01138, EC 2.7.1.40). Catalysed by pyruvate kinase: UM146_07880, UM146_08775.
dADP <=> dAMP. ATP + dAMP <=> ADP + dADP (R01547, EC 2.7.4.3). Catalysed by adenylate kinase: adk.
dAMP <=> Deoxyadenosine. dAMP + H2O <=> Deoxyadenosine + Orthophosphate (R02088, EC 3.1.3.5, 3.1.3.89). Catalysed by 5'-nucleotidase: UM146_14230; 5'/3'-nucleotidase: surE; 5'-nucleotidase: UM146_03330; 5'-deoxynucleotidase: UM146_05360; 5'-nucleotidase / UDP-sugar diphosphatase: ushA.
Deoxyadenosine <=> Deoxyinosine. Deoxyadenosine + H2O <=> Deoxyinosine + Ammonia (R02556, EC 3.5.4.4). Catalysed by adenosine deaminase: UM146_09040.
Deoxyadenosine <=> Adenine. Deoxyadenosine + Orthophosphate <=> Adenine + 2-Deoxy-D-ribose 1-phosphate (R02557, EC 2.4.2.1). Catalysed by purine-nucleoside phosphorylase: UM146_04590; purine-nucleoside phosphorylase: deoD.
ATP <=> dATP. ATP + Formate <=> dATP + CO2 + H2O (R11634, EC 1.1.98.6). Catalysed by ribonucleoside-triphosphate reductase (formate): UM146_21450.
Methanesulfonic acid <=> Sulfite. Methanesulfonic acid + Reduced FMN + Oxygen <=> FMN + Sulfite + H2O + Formaldehyde (R10206, EC 1.14.14.34, 1.14.14.5). Catalysed by FMN reductase: UM146_12855; alkanesulfonate monooxygenase: UM146_12870.
Dimethyl sulfide <=> Dimethyl sulfoxide. Dimethyl sulfide + Menaquinone + H2O <=> Dimethyl sulfoxide + Menaquinol (R09501, EC 1.8.5.3). Catalysed by anaerobic dimethyl sulfoxide reductase subunit A: UM146_13065; anaerobic dimethyl sulfoxide reductase subunit B: UM146_13060; anaerobic dimethyl sulfoxide reductase subunit C: UM146_13055.
L-Methionine <=> L-Methionine S-oxide. L-Methionine + Thioredoxin disulfide + H2O <=> L-Methionine S-oxide + Thioredoxin (R02025, EC 1.8.4.14). Catalysed by L-methionine (R)-S-oxide reductase: UM146_08005.
Cob(I)yrinate a,c diamide <=> Adenosyl cobyrinate a,c diamide. Cob(I)yrinate a,c diamide + ATP <=> Adenosyl cobyrinate a,c diamide + Triphosphate (R05220, EC 2.5.1.17). Catalysed by cob(I)alamin adenosyltransferase: UM146_10435.
1-(5'-Phosphoribosyl)-5-amino-4-imidazolecarboxamide <=> 5-Amino-4-imidazolecarboxyamide. 1-(5'-Phosphoribosyl)-5-amino-4-imidazolecarboxamide + Diphosphate <=> 5-Amino-4-imidazolecarboxyamide + 5-Phospho-alpha-D-ribose 1-diphosphate (R04378, EC 2.4.2.7). Catalysed by adenine phosphoribosyltransferase: UM146_15015.
IMP <=> Inosine. ATP + Inosine <=> ADP + IMP (R01131, EC 2.7.1.73). Catalysed by inosine kinase: UM146_14975.
Hypoxanthine <=> Adenine. Adenine + H2O <=> Hypoxanthine + Ammonia (R01244, EC 3.5.4.2). Catalysed by adenine deaminase: UM146_18535.
Hypoxanthine <=> Deoxyinosine. Deoxyinosine + Orthophosphate <=> Hypoxanthine + 2-Deoxy-D-ribose 1-phosphate (R02748, EC 2.4.2.1). Catalysed by purine-nucleoside phosphorylase: UM146_04590; purine-nucleoside phosphorylase: deoD.
IMP <=> Hypoxanthine. IMP + Diphosphate <=> Hypoxanthine + 5-Phospho-alpha-D-ribose 1-diphosphate (R01132, EC 2.4.2.8). Catalysed by hypoxanthine phosphoribosyltransferase: UM146_23430.
IMP <=> GMP. IMP + Ammonia + NADP+ <=> GMP + NADPH + H+ (R01134, EC 1.7.1.7). Catalysed by GMP reductase: UM146_23305.
Dimethylallyl diphosphate <=> tRNA containing 6-isopentenyladenosine. Dimethylallyl diphosphate + tRNA adenine <=> Diphosphate + tRNA containing 6-isopentenyladenosine (R01122, EC 2.5.1.75). Catalysed by tRNA dimethylallyltransferase: miaA (UM146_21090).
3-Methyl-2-oxobutanoic acid <=> L-Valine. L-Valine + Pyruvate <=> 3-Methyl-2-oxobutanoic acid + L-Alanine (R01215, EC 2.6.1.66). Catalysed by valine--pyruvate aminotransferase: avtA (UM146_18030); alanine-synthesizing transaminase: UM146_05365.
2-Oxobutanoate <=> Propanoyl-CoA. 2-Oxobutanoate + CoA <=> Propanoyl-CoA + Formate (R06987, EC 2.3.1.54). Catalysed by formate C-acetyltransferase: UM146_00760, UM146_13035.
alpha-D-Glucose <=> D-Fructose (R00878, EC 5.3.1.5). Catalysed by xylose isomerase: UM146_17995.
D-Fructose <=> D-Fructose 6-phosphate. ATP + D-Fructose <=> ADP + D-Fructose 6-phosphate (R00760, EC 2.7.1.4). Catalysed by fructokinase: UM146_15385, UM146_18440.
D-Fructose 1-phosphate <=> Glycerone phosphate. D-Fructose 1-phosphate <=> Glycerone phosphate + D-Glyceraldehyde (R02568, EC 4.1.2.13). Catalysed by fructose-bisphosphate aldolase, class II: UM146_01920, UM146_18445, UM146_18450; fructose-bisphosphate aldolase, class I: UM146_06305.
